One subsystem of Nostoc-punctiforme (paromita98/RECONSTRUCTION-OF-GENOME-SCALE-METABOLIC-MODEL), a genome-scale metabolic model of Nostoc punctiforme: 4 reactions and 5 genes.

1. 4-Hydroxymuconic-semialdehyde:NAD+ oxidoreductase, EC 1.2.1.61
   H2O + NAD + 4-Hydroxymuconic semialdehyde → 2 H+ + NADH + Maleylacetate  (cytosol)
   Genes: NC_010628_1_1438454_1439893 or NC_010628_1_5750450_5749086 or NC_010628_1_6551374_6552804
   KEGG R05236; MetaNetX MNXR109412

2. 3-oxoadipate:NAD+ oxidoreductase, EC 1.3.1.32
   H+ + NADH + Maleylacetate → NAD + 3-Oxoadipate  (cytosol)
   Genes: NC_010628_1_1438454_1439893 or NC_010628_1_5750483_5749086 or NC_010628_1_6551377_6552798
   KEGG R02988; MetaNetX MNXR107871

3. 3-oxoadipate:NADP+ oxidoreductase, EC 1.3.1.32
   H+ + NADPH + Maleylacetate → NADP + 3-Oxoadipate  (cytosol)
   Genes: NC_010628_1_1438454_1439893 or NC_010628_1_5750483_5749086 or NC_010628_1_6551377_6552798
   KEGG R02989; MetaNetX MNXR107872

4. maleylacetate reductase, EC 1.3.1.32
   H+ + NADH + 5-Methylmaleylacetate → NAD + 2-Methyl-3-oxoadipate  (cytosol)
   Genes: NC_010628_1_1438454_1439893 or NC_010628_1_5750483_5749086 or NC_010628_1_6551377_6552798

Subsystem: 4-hydroxyacetophenone degradation